One subsystem of blankName (saracardoso/Metabolic_Models), a genome-scale metabolic model of Homo sapiens: 10 reactions and 3 genes.

- 4-hydroxyphenylpyruvate + H+ + NADH → NAD+ + 4-hydroxyphenyllactate in the mitochondria. 3- (4-Hydroxyphenyl-)Lactate Formation, no gene assigned. PMID 11583838, 12232327. Closed in the default model.
- 4-hydroxyphenyllactate → H2O + 4-coumarate in the mitochondria. 4-Hydroxycinnamate Formation, no gene assigned. PMID 11583838, 12232327. Closed in the default model.
- ATP + CoA + 4-coumarate → AMP + PPi + 4-coumaroyl-CoA in the mitochondria. P-Coumaroyl Coenzyme A Formation (EC 6.2.1.12), no gene assigned. PMID 11583838, 12232327. Closed in the default model.
- CoA + H2O + NAD+ + 4-coumaroyl-CoA → acetyl-CoA + H+ + NADH + 4-hydroxybenzoyl-CoA in the mitochondria. 4-Hydroxybenzoyl Coenzyme A Formation, no gene assigned. PMID 11583838, 12232327. Closed in the default model.
- H2O + 4-hydroxybenzoyl-CoA → 4-hydroxybenzoate + CoA + H+ in the mitochondria. 4-Hydroxybenzoate Formation, no gene assigned. PMID 11583838, 12232327. Closed in the default model.
- 3-decaprenyl-4-hydroxybenzoate + H+ + NADH + O2 → 3,4-dihydroxy-5-all-trans-decaprenylbenzoate + H2O + NAD+ in the mitochondria. Hydroxylation of 3-Decaprenyl-4-Hydroxybenzoate (NADH), no gene assigned. PMID 11051212.
- 2-methoxy-6-(all-trans-decaprenyl)phenol + O2 → H2O + 2-Decaprenyl-6-Methoxy-1,4-Benzoquinone in the mitochondria. Ubiquinone Biosynthesis Monooxgenase Coq6, encoded by COQ6. PMID 11051212, 1965190, 7380842.
- SAM + 2-Decaprenyl-6-Methoxy-1,4-Benzoquinone → H+ + SAH + 2-Decaprenyl-6-Methoxy-3-Methyl-1,4-Benzoquinone in the mitochondria. Ubiquinone Biosynthesis Methyltransferase Coq5, no gene assigned. PMID 10777520, 1965190, 7380842.
- H+ + NADPH + O2 + 2-Decaprenyl-6-Methoxy-3-Methyl-1,4-Benzoquinone → H2O + NADP+ + 2-Decaprenyl-5-Hydroxy-6-Methoxy-3-Methyl-1,4-Benzoquinone in the mitochondria. Ubiquinone Biosynthesis Coq7 (EC 3.1.1.1), encoded by COQ7. PMID 11051212, 1965190, 7380842.
- SAM + 2-Decaprenyl-5-Hydroxy-6-Methoxy-3-Methyl-1,4-Benzoquinone → H+ + SAH + ubiquinone in the mitochondria. Methyltransferase Coq3, encoded by COQ3. PMID 10777520, 11051212, 1965190, 7380842.

Subsystem: Ubiquinone synthesis